One subsystem of backUp (SysBioChalmers/LiverCellMetabolismSimulation), a genome-scale metabolic model of Homo sapiens: 21 reactions and 80 genes.

1. HMR_0787, EC 3.2.1.45
   glucosylceramide pool + H2O => ceramide pool + glucose  (compartment l)
   Genes: GBA1 or SAPCD1

2. HMR_0794, EC 3.1.6.2
   dehydroepiandrosterone sulfate + H2O => dehydroepiandrosterone + sulfate  (cytosol)
   Genes: STS

3. HMR_0797, EC 3.1.4.12
   H2O + SM pool => ceramide pool + phosphocholine  (compartment l)
   Genes: SMPD3 or SMPD2 or SMPD4 or SMPD1 or ENPP7

4. Beta-N-Acetylhexosaminidase, EC 3.2.1.52
   globoside + H2O => globotriaosylceramide + N-acetylgalactosamine  (compartment l)
   Genes: HEXB or HEXD or HEXA

5. HMR_0804, EC 3.2.1.52
   globotriaosylceramide + H2O => galactose + LacCer pool  (compartment l)
   Genes: HEXB or HEXD or HEXA

6. HMR_0832, EC 3.2.1.23
   GM1 + H2O => galactose + GM2  (compartment l)
   Genes: GLB1

7. HMR 0835
   GM2 + GM2A => GM2A-GM2  (compartment l)
   Genes: GM2A

8. Beta-N-Acetylhexosaminidase, EC 3.2.1.52
   GM2A-GM2 + H2O => GM2A + GM3 + N-acetylgalactosamine  (compartment l)
   Genes: HEXB or HEXD or HEXA

9. HMR_0826, EC 3.2.1.18
   GM3 + H2O => LacCer pool + N-acetylneuraminate  (compartment l)
   Genes: NEU2 or NEU3 or NEU4 or NEU1 or ENSG00000227129 or ENSG00000234846

10. HMR_0834, EC 3.2.1.18
   H2O + GM4 => D-galactosyl-N-acylsphingosine + N-acetylneuraminate  (compartment l)
   Genes: NEU2 or TICRR or NEU3 or NEU4 or NEU1

11. HMR_0792, EC 2.8.2.11
   D-galactosyl-N-acylsphingosine + PAPS => PAP + sulfatide  (compartment l)
   Genes: GAL3ST1

12. HMR_0790, EC 3.1.6.8
   H2O + sulfatide => D-galactosyl-N-acylsphingosine + sulfate  (compartment l)
   Genes: ARSD or ARSA or ARSL

13. Galactosylceramidase, EC 3.2.1.46
   D-galactosyl-N-acylsphingosine + H2O => ceramide pool + glucose  (compartment l)
   Genes: GALC

14. HMR_0914, EC 3.2.1.46
   H2O + psychosine => galactose + sphingosine  (compartment l)
   Genes: GALC

15. HMR_0915, EC 2.8.2.11
   PAPS + psychosine <=> PAP + psychosine sulfate  (cytosol)
   Genes: GAL3ST1

16. HMR_0919, EC 2.4.1.45
   ceramide pool + UDP-galactose => D-galactosyl-N-acylsphingosine + UDP  (cytosol)
   Genes: UGT8

17. HMR_0924, EC 2.4.1.-
   D-galactosyl-N-acylsphingosine + UDP-galactose => digalactosylceramide + UDP  (cytosol)
   Genes: GLT8D1 or B4GALT7 or PIGV or PIGB or POMGNT1 or B4GALT1 or UGGT2 or GALNTL5 or GALNT7 or B4GALT2 or A4GNT or B4GALT6 or PIGZ or GLT8D2 or B4GALT4 or GCNT7 or STT3A or UGGT1 or B4GALNT3 or PIGM or OGT or GBGT1 or B3GNT7 or B4GALT5 or B4GALT3 or B3GALT2 or B3GALNT2 or POGLUT1 or STT3B or B4GALNT2 or MGAT5B or B3GNT2 or B3GALT1 or FUT9 or POFUT3 or QTGAL or B3GNT4 or B3GNT5 or B3GNT8 or B3GNT3 or FUT7 or B4GALNT4 or B3GALT5 or B3GLCT or ENSG00000189366 or FUT4 or POFUT4 or B3GNT6 or GLT6D1 or MGAT4D or GCNT2P1 or B3GNT9 or ALG1L2 or LOC100288842

18. HMR_0920, EC 2.4.1.45
   ceramide pool + UDP-galactose => D-galactosyl-N-acylsphingosine + UDP  (Golgi apparatus)
   Genes: UGT8

19. HMR_0925, EC 2.4.1.-
   D-galactosyl-N-acylsphingosine + UDP-galactose => digalactosylceramide + UDP  (Golgi apparatus)
   Genes: GLT8D1 or B4GALT7 or PIGV or PIGB or POMGNT1 or B4GALT1 or UGGT2 or GALNTL5 or GALNT7 or B4GALT2 or A4GNT or B4GALT6 or PIGZ or GLT8D2 or B4GALT4 or GCNT7 or STT3A or UGGT1 or B4GALNT3 or PIGM or OGT or GBGT1 or B3GNT7 or B4GALT5 or B4GALT3 or B3GALT2 or B3GALNT2 or POGLUT1 or STT3B or B4GALNT2 or MGAT5B or B3GNT2 or B3GALT1 or FUT9 or POFUT3 or QTGAL or B3GNT4 or B3GNT5 or B3GNT8 or B3GNT3 or FUT7 or B4GALNT4 or B3GALT5 or B3GLCT or ENSG00000189366 or FUT4 or POFUT4 or B3GNT6 or GLT6D1 or MGAT4D or GCNT2P1 or B3GNT9 or ALG1L2 or LOC100288842

20. HMR_0921, EC 2.4.1.45
   ceramide pool + UDP-galactose => D-galactosyl-N-acylsphingosine + UDP  (endoplasmic reticulum)
   Genes: UGT8

21. HMR_0926, EC 2.4.1.-
   glucosylceramide pool + UDP-galactose => LacCer pool + UDP  (cytosol)
   Genes: GLT8D1 or B4GALT7 or PIGV or PIGB or POMGNT1 or B4GALT1 or UGGT2 or GALNTL5 or GALNT7 or B4GALT2 or A4GNT or B4GALT6 or PIGZ or GLT8D2 or B4GALT4 or GCNT7 or STT3A or UGGT1 or B4GALNT3 or PIGM or OGT or GBGT1 or B3GNT7 or B4GALT5 or B4GALT3 or B3GALT2 or B3GALNT2 or POGLUT1 or STT3B or B4GALNT2 or MGAT5B or B3GNT2 or B3GALT1 or FUT9 or POFUT3 or QTGAL or B3GNT4 or B3GNT5 or B3GNT8 or B3GNT3 or FUT7 or B4GALNT4 or B3GALT5 or B3GLCT or ENSG00000189366 or FUT4 or POFUT4 or B3GNT6 or GLT6D1 or MGAT4D or GCNT2P1 or B3GNT9 or ALG1L2 or LOC100288842

Subsystem: Glycosphingolipid metabolism